Model Exported from COBRA Toolbox (emilpaulitz/PCM): MetaCyc:ornithine-citrulline shuttle
Organism: an organism or community that the file does not name
3 reactions and 4 genes.

1. Carbamoyl-phosphate:L-ornithine carbamoyltransferase, EC 2.1.3.3
   L-Ornithine + Carbamoyl phosphate ⇌ Orthophosphate + L-Citrulline  (chloroplast)
   Genes: ATSus_1_1G67170

2. CBP synthase, EC 6.3.5.5
   H2O, water + 2 Adenosine 5-triphosphate + Glutamine + Bicarbonate → 2 Adenosine 5-diphosphate + Orthophosphate + Glutamate + 2 H+, proton + Carbamoyl phosphate  (chloroplast)
   Genes: ATSus_1_1G36630 and ATSus_1_3G36840

3. Gln synthetase, EC 6.3.1.2
   Adenosine 5-triphosphate + Ammonia + Glutamate → Adenosine 5-diphosphate + Orthophosphate + Glutamine + H+, proton  (chloroplast)
   Genes: ATSus_1_5G35820

Genes: ATSus_1_1G67170, ATSus_1_1G36630, ATSus_1_3G36840, ATSus_1_5G35820